AGORA2 Streptococcus sanguinis SK1087: Valine, leucine, and isoleucine metabolism
Organism: Streptococcus sanguinis SK1087
25 reactions and 17 genes.

- (R)-2,3-Dihydroxy-3-methylbutanoate => 3-methyl-2-oxobutanoate + H2O in the cytosol. dihydroxy-acid dehydratase (2,3-dihydroxy-3-methylbutanoate) (EC 4.2.1.9), encoded by 888824.3.1669.peg.
- 3-Carboxy-3-hydroxy-4-methylpentanoate + CoA + H+ <=> 3-methyl-2-oxobutanoate + Acetyl-CoA + H2O in the cytosol. 3-methyl-2-oxobutanoate synthase (EC 2.3.3.13, 4.1.3.12), encoded by 888824.3.817.peg.
- 2-Oxoglutarate + L-valine <=> 3-methyl-2-oxobutanoate + L-glutamate in the cytosol. Valine Transaminase (EC 2.6.1.42, 2.6.1.6), encoded by 888824.3.600_18.peg.
- 2-Oxoglutarate + L-isoleucine <=> 3-methyl-2-oxopentanoate + L-glutamate in the cytosol. Isoleucine Transaminase (EC 2.6.1.42), encoded by 888824.3.600_18.peg.
- 3-methyl-2-oxopentanoate + CoA + NAD+ => 2-methylbutanoyl-CoA(4-) + CO2 + NADH in the cytosol. 2-oxoisovalerate dehydrogenase (acylating; 3-methyl-2-oxopentanoate) (EC 1.2.1.25), no gene assigned.
- 2 2-methylbutanoyl-CoA(4-) + O2 => 2 2-methylcrotonoyl-CoA(4-) + 2 H2O in the cytosol. (S)-2-methylbutanoyl-CoA:oxygen 2,3-oxidoreductase (EC 1.3.8.1), encoded by HMPREF9397_RS02085.
- 2-Oxoglutarate + L-leucine <=> 4-methyl-2-oxopentanoate + L-glutamate in the cytosol. Leucine Transaminase (EC 2.6.1.42, 2.6.1.6, 2.6.1.67), encoded by 888824.3.600_18.peg.
- 4-methyl-2-oxopentanoate + CoA + NAD+ <=> CO2 + Isovaleryl-CoA + NADH in the cytosol. 2-oxoisovalerate dehydrogenase (acylating; 4-methyl-2-oxopentaoate) (EC 1.2.1.25), no gene assigned.
- D-erythro-3-Methylmalate + NAD+ => 2-Oxobutanoate + CO2 + NADH in the cytosol. (2R,3S)-3-methylmalate:NAD+ oxidoreductase, encoded by 888824.3.816.peg.
- 2-Oxobutanoate + Hydroxy ethyl Thiamin diphosphate <=> (S)-2-Aceto-2-hydroxybutanoate + Thiamine diphosphate in the cytosol. (S)-2-Aceto-2-hydroxybutanoate pyruvate-lyase (carboxylating) (EC 2.2.1.6), encoded by 888824.3.1911_7.peg or 888824.3.1912_6.peg.
- (S)-2-Aceto-2-hydroxybutanoate <=> (R)-3-Hydroxy-3-methyl-2-oxopentanoate in the cytosol. (S)-2-Aceto-2-hydroxybutanoate isomerase (EC 1.1.1.86, 5.4.99.3), encoded by (HMPREF9397_RS01890 or WP_002905287.1) or (WP_002905287.1 or HMPREF9397_RS01890).
- (R)-2,3-Dihydroxy-3-methylpentanoate + NADP+ <=> (R)-3-Hydroxy-3-methyl-2-oxopentanoate + H+ + NADPH in the cytosol. (R)-2,3-Dihydroxy-3-methylpentanoate:NADP+ oxidoreductase (EC 1.1.1.86), encoded by (WP_002905287.1 or HMPREF9397_RS01890) or (WP_002905287.1 or HMPREF9397_RS01890).
- (S)-2-Aceto-2-hydroxybutanoate + H+ + NADPH <=> (R)-2,3-Dihydroxy-3-methylpentanoate + NADP+ in the cytosol. ketol-acid reductoisomerase (2-Acetolactate) (EC 1.1.1.86), encoded by 888824.3.1910.peg.
- (R)-2,3-Dihydroxy-3-methylpentanoate => 3-methyl-2-oxopentanoate + H2O in the cytosol. Dihydroxy-acid dehydratase (2,3-dihydroxy-3-methylpentanoate) (EC 4.2.1.9), encoded by 888824.3.1669.peg.
- H+ + Pyruvate + Thiamine diphosphate => CO2 + Hydroxy ethyl Thiamin diphosphate in the cytosol. pyruvatethiamin diphosphate acetaldehydetransferase (EC 2.2.1.6), encoded by ((WP_002893659.1 or HMPREF9397_RS01885) and HMPREF9397_RS01880) or WP_002920162.1.
- (S)-2-Acetolactate + Thiamine diphosphate <=> Hydroxy ethyl Thiamin diphosphate + Pyruvate in the cytosol. 2-Acetolactate pyruvate-lyase (carboxylating) (EC 2.2.1.6), encoded by 888824.3.1911_7.peg or 888824.3.1912_6.peg.
- H+ + 2 Pyruvate => (S)-2-Acetolactate + CO2 in the cytosol. acetolactate synthase (EC 2.2.1.6), encoded by WP_002920162.1.
- (S)-2-Acetolactate <=> 2-Oxo-3-hydroxyisovalerate in the cytosol. (S)-2-Acetolactate isomerase (EC 5.4.99.3, 1.1.1.86), encoded by 888824.3.1910.peg.
- (R)-2,3-Dihydroxy-3-methylbutanoate + NADP+ <=> 2-Oxo-3-hydroxyisovalerate + H+ + NADPH in the cytosol. ketol-acid reductoisomerase (2,3-dihydroxy-3-methylbutanoate) (EC 1.1.1.86), encoded by 888824.3.1910.peg.
- (R)-2,3-Dihydroxy-3-methylbutanoate + NADP+ <=> (S)-2-Acetolactate + H+ + NADPH in the cytosol. ketol-acid reductoisomerase (2,3-dihydroxy-3-methylbutanoate) (EC 1.1.1.86), encoded by 888824.3.1910.peg.
- 3-Carboxy-2-hydroxy-4-methylpentanoate + NAD+ <=> 3-Carboxy-4-methyl-2-oxopentanoate + H+ + NADH in the cytosol. 3-isopropylmalate dehydrogenase (EC 1.1.1.85), encoded by 888824.3.816.peg.
- 3-Carboxy-4-methyl-2-oxopentanoate + H+ => 4-methyl-2-oxopentanoate + CO2 in the cytosol. 2-Oxo-4-methyl-3-carboxypentanoate decarboxylation (EC 1.1.1.85), no gene assigned.
- 3-Carboxy-2-hydroxy-4-methylpentanoate <=> 2-Isopropylmaleate + H2O in the cytosol. 3-isopropylmalate dehydratase (EC 4.2.1.33), encoded by 888824.3.813_16.peg or 888824.3.814_15.peg.
- 2-Isopropylmaleate + H2O <=> 3-Carboxy-3-hydroxy-4-methylpentanoate in the cytosol. 2-isopropylmalate hydratase (EC 4.2.1.33), encoded by 888824.3.813_16.peg or 888824.3.814_15.peg.
- L-erythro-3-Methylmalyl-CoA <=> H2O + H+ + Mesaconyl-CoA in the cytosol. (2R,3S)-2-methylmalyl-CoA hydro-lyase (2-methylfumaryl-CoA-forming), encoded by WP_002920133.1.